ethylene biosynthesis III (microbes) in an organism or community that the file does not name
Subsystem of ecoli_k12_genome (kshitijtandon/fisabio-gapseq-workshop), a genome-scale metabolic model of an organism or community that the file does not name. It holds 3 reactions and 3 genes.

- 2 fe3 + NADH => H+ + 2 Fe2+ + NAD in the cytosol. Fe2+:NAD+ oxidoreductase (EC 1.16.1.7), no gene assigned. KEGG R00092; MetaNetX MNXR106384.
- 2 H+ + 2 O2- => H2O2 + O2 in the cytosol. Superoxide:superoxide oxidoreductase (EC 1.15.1.1), encoded by NP_416173.1 or NP_418344.3.
- L-Methionine + 2-Oxo acid <=> H+ + 4-methylthio 2-oxobutyrate + L-Amino acid in the cytosol. L-methionine:2-oxo-acid aminotransferase (EC 2.6.1.88), encoded by NP_415133.1. KEGG R08618; MetaNetX MNXR112138.